Glycine and Serine Metabolism in an organism or community that the file does not name
Subsystem of iGC535_Phenol (cristalzucsd/Nitrosomonaseuropaea), a genome-scale metabolic model of an organism or community that the file does not name. It holds 6 reactions and 9 genes.
The model file names no subsystems; reactions are grouped by the subsystem or pathway that their identifiers have in BiGG, VMH, KEGG or MetaCyc, so a group may be only a fragment of its pathway.

1. Phosphoglycerate dehydrogenase (PGCD), EC 1.1.1.95
   3-Phospho-D-glycerate + Nicotinamide adenine dinucleotide -> 3-Phosphohydroxypyruvate + H+ + Nicotinamide adenine dinucleotide - reduced  (cytosol)
   Genes: ALW85_RS01765 or ALW85_RS08790

2. Phosphoserine transaminase (PSERT), EC 2.6.1.52
   3-Phosphohydroxypyruvate + L-Glutamate -> 2-Oxoglutarate + O-Phospho-L-serine  (cytosol)
   Genes: ALW85_RS01760

3. Phosphoserine phosphatase (L-serine) (PSP_L), EC 3.1.3.3
   H2O + O-Phospho-L-serine -> Phosphate + L-Serine  (cytosol)
   Genes: ALW85_RS02320 or ALW85_RS00535

4. Glycine hydroxymethyltransferase, reversible (GHMT2r), EC 2.1.2.1
   L-Serine + 5,6,7,8-Tetrahydrofolate <-> Glycine + H2O + 5,10-Methylenetetrahydrofolate  (cytosol)
   Genes: ALW85_RS07500

5. L-serine deaminase (SERD_L), EC 4.3.1.15, 4.3.1.17, 4.3.1.19
   L-Serine -> Ammonium + Pyruvate  (cytosol)
   Genes: ALW85_RS02015 or ALW85_RS03660

6. Alanine glyoxylate aminotransferase  irreversible (AGTi), EC 2.6.1.44
   L-Alanine + Glyoxylate -> Glycine + Pyruvate  (cytosol)
   Genes: ALW85_RS00190

Genes: ALW85_RS07500, ALW85_RS01765, ALW85_RS08790, ALW85_RS01760, ALW85_RS02320, ALW85_RS00535, ALW85_RS02015, ALW85_RS03660, ALW85_RS00190